# Nucleotide metabolism - Neobacillus niacini
KEGG pathway nna01232
Organism: Neobacillus niacini (Prokaryotes > Bacteria > Bacilli > Neobacillus)
Projected from a reference pathway through KEGG orthologs, so not all of it need apply to this organism.
Only part of this genome's gene assignments is listed here.
Class: Pathway map

Pyrimidine ribonucleotide biosynthesis, UMP => UDP/UTP,CDP/CTP (module M00052, complete in this genome)
Step 1: UMP <=> UDP. ATP + UMP <=> ADP + UDP (R00158, EC 2.7.4.22). Catalysed by uridylate kinase: pyrH (ACN6MT_24890).
Step 2: UDP <=> UTP. ATP + UDP <=> ADP + UTP (R00156, EC 2.7.4.6). Catalysed by nucleoside-diphosphate kinase: ndk (ACN6MT_06460), ndk (ACN6MT_14030).
Step 3: UTP => CTP. ATP + UTP + Ammonia <=> ADP + Orthophosphate + CTP (R00571, EC 6.3.4.2). Catalysed by CTP synthase: ACN6MT_05070. Alternatively: ATP + UTP + L-Glutamine + H2O <=> ADP + Orthophosphate + CTP + L-Glutamate (R00573, EC 6.3.4.2). Catalysed by CTP synthase: ACN6MT_05070.
Step 4: CTP <=> CDP. ATP + CDP <=> ADP + CTP (R00570, EC 2.7.4.6). Catalysed by nucleoside-diphosphate kinase: ndk.

Adenine ribonucleotide biosynthesis, IMP => ADP,ATP (module M00049, complete in this genome)
Step 1: IMP => N6-(1,2-Dicarboxyethyl)-AMP. Reaction R01135.
Step 2: N6-(1,2-Dicarboxyethyl)-AMP => AMP. N6-(1,2-Dicarboxyethyl)-AMP <=> Fumarate + AMP (R01083, EC 4.3.2.2). Catalysed by adenylosuccinate lyase: purB (ACN6MT_02015).
Step 3: AMP <=> ADP. Reaction R00127 or R00333.
Step 4: ADP <=> ATP. ATP + NDP <=> ADP + Nucleoside triphosphate (R00331, EC 2.7.4.6). Catalysed by nucleoside-diphosphate kinase: ndk.

Deoxyribonucleotide biosynthesis, ADP/GDP/CDP/UDP => dATP/dGTP/dCTP/dUTP (module M00053, partly present)
Step 1: ADP => dADP. Reaction R02017.
Step 2: dADP <=> dATP. ATP + dADP <=> ADP + dATP (R01137, EC 2.7.4.6). Catalysed by nucleoside-diphosphate kinase: ndk.
Step 3: New starting compound: GDP => dGDP. Reaction R02019.
Step 4: dGDP <=> dGTP. ATP + dGDP <=> ADP + dGTP (R01857, EC 2.7.4.6). Catalysed by nucleoside-diphosphate kinase: ndk.
Step 5: New starting compound: CDP => dCDP. Reaction R02024.
Step 6: dCDP <=> dCTP. ATP + dCDP <=> ADP + dCTP (R02326, EC 2.7.4.6). Catalysed by nucleoside-diphosphate kinase: ndk.
Step 7: New starting compound: UDP <=> dUDP. Reaction R02018.
Step 8: dUDP <=> dUTP. ATP + dUDP <=> ADP + dUTP (R02331, EC 2.7.4.6). Catalysed by nucleoside-diphosphate kinase: ndk.

Adenine ribonucleotide degradation, AMP => Urate (module M00958, partly present)
Step 1: AMP => IMP. Reaction R00181.
Step 2: IMP => Inosine. IMP + H2O <=> Inosine + Orthophosphate (R01126, EC 3.1.3.5). Catalysed by 2',3'-cyclic-nucleotide 2'-phosphodiesterase / 3'-nucleotidase / 5'-nucleotidase: ACN6MT_09080.
Step 3: From the substrate of step 1: AMP => Adenosine. AMP + H2O <=> Adenosine + Orthophosphate (R00183, EC 3.1.3.5). Catalysed by 2',3'-cyclic-nucleotide 2'-phosphodiesterase / 3'-nucleotidase / 5'-nucleotidase: ACN6MT_09080.
Step 4: Adenosine => Inosine. Adenosine + H2O <=> Inosine + Ammonia (R01560, EC 3.5.4.4). Catalysed by adenosine deaminase: add (ACN6MT_19800).
Step 5: Inosine <=> Hypoxanthine. Inosine + Orthophosphate <=> Hypoxanthine + alpha-D-Ribose 1-phosphate (R01863, EC 2.4.2.1). Catalysed by purine-nucleoside phosphorylase: deoD (ACN6MT_07000), deoD (ACN6MT_14785).
Step 6: Hypoxanthine => Xanthine. Reaction R01768 or R01769.
Step 7: Xanthine => Urate. Reaction R02103 or R02107.

Guanine ribonucleotide biosynthesis, IMP => GDP,GTP (module M00050, partly present)
Step 1: IMP => Xanthosine 5'-phosphate. Reaction R01130.
Step 2: Xanthosine 5'-phosphate => GMP. ATP + Xanthosine 5'-phosphate + Ammonia <=> AMP + Diphosphate + GMP (R01230, EC 6.3.5.2). Catalysed by GMP synthase (glutamine-hydrolysing): guaA (ACN6MT_02120). Alternatively: ATP + Xanthosine 5'-phosphate + L-Glutamine + H2O <=> AMP + Diphosphate + GMP + L-Glutamate (R01231, EC 6.3.5.2). Catalysed by GMP synthase (glutamine-hydrolysing): guaA.
Step 3: GMP <=> GDP. Reaction R00332.
Step 4: GDP <=> GTP. ATP + GDP <=> ADP + GTP (R00330, EC 2.7.4.6). Catalysed by nucleoside-diphosphate kinase: ndk.

Guanine ribonucleotide degradation, GMP => Urate (module M00959, partly present)
Step 1: GMP => Guanosine. GMP + H2O <=> Guanosine + Orthophosphate (R01227, EC 3.1.3.5). Catalysed by 2',3'-cyclic-nucleotide 2'-phosphodiesterase / 3'-nucleotidase / 5'-nucleotidase: ACN6MT_09080.
Step 2: Guanosine <=> Guanine. Guanosine + Orthophosphate <=> Guanine + alpha-D-Ribose 1-phosphate (R02147, EC 2.4.2.1). Catalysed by purine-nucleoside phosphorylase: deoD.
Step 3: Guanine => Xanthine. Reaction R01676.
Step 4: Xanthine => Urate. Reaction R02103 or R02107.

Further reactions
* dTMP => dTDP. ATP + dTMP <=> ADP + dTDP (R02094, EC 2.7.4.9). Catalysed by dTMP kinase: tmk (ACN6MT_03970).
* dTDP <=> dTTP. ATP + dTDP <=> ADP + dTTP (R02093, EC 2.7.4.6). Catalysed by nucleoside-diphosphate kinase: ndk.
* Hypoxanthine => IMP. IMP + Diphosphate <=> Hypoxanthine + 5-Phospho-alpha-D-ribose 1-diphosphate (R01132, EC 2.4.2.8). Catalysed by hypoxanthine phosphoribosyltransferase: hpt (ACN6MT_03705), hpt (ACN6MT_28050).
* GMP => IMP. IMP + Ammonia + NADP+ <=> GMP + NADPH + H+ (R01134, EC 1.7.1.7). Catalysed by GMP reductase: guaC (ACN6MT_00735).
* dGMP => Deoxyguanosine. dGMP + H2O <=> Deoxyguanosine + Orthophosphate (R01968, EC 3.1.3.5). Catalysed by 2',3'-cyclic-nucleotide 2'-phosphodiesterase / 3'-nucleotidase / 5'-nucleotidase: ACN6MT_09080.
* Deoxyguanosine <=> Guanine. Deoxyguanosine + Orthophosphate <=> Guanine + 2-Deoxy-D-ribose 1-phosphate (R01969, EC 2.4.2.1). Catalysed by purine-nucleoside phosphorylase: deoD.
* Guanine => GMP. GMP + Diphosphate <=> Guanine + 5-Phospho-alpha-D-ribose 1-diphosphate (R01229, EC 2.4.2.8). Catalysed by hypoxanthine phosphoribosyltransferase: hpt.
* Uracil => UMP. UMP + Diphosphate <=> Uracil + 5-Phospho-alpha-D-ribose 1-diphosphate (R00966, EC 2.4.2.9). Catalysed by uracil phosphoribosyltransferase: upp (ACN6MT_05180); pyrimidine operon attenuation protein / uracil phosphoribosyltransferase: pyrR (ACN6MT_25205).
* UMP => Uridine. UMP + H2O <=> Uridine + Orthophosphate (R00963, EC 3.1.3.5). Catalysed by 2',3'-cyclic-nucleotide 2'-phosphodiesterase / 3'-nucleotidase / 5'-nucleotidase: ACN6MT_09080.
* Uridine => UMP. ATP + Uridine <=> ADP + UMP (R00964, EC 2.7.1.48). Catalysed by uridine kinase: udk (ACN6MT_12465).
* Uridine => UMP. GTP + Uridine <=> GDP + UMP (R00968, EC 2.7.1.48). Catalysed by uridine kinase: udk.
* CMP => Cytidine. CMP + H2O <=> Cytidine + Orthophosphate (R00511, EC 3.1.3.5). Catalysed by 2',3'-cyclic-nucleotide 2'-phosphodiesterase / 3'-nucleotidase / 5'-nucleotidase: ACN6MT_09080.
* Cytidine => CMP. ATP + Cytidine <=> ADP + CMP (R00513, EC 2.7.1.48). Catalysed by uridine kinase: udk.
* CMP <=> CDP. ATP + CMP <=> ADP + CDP (R00512, EC 2.7.4.25). Catalysed by CMP/dCMP kinase: cmk (ACN6MT_13945).
* Cytidine => CMP. GTP + Cytidine <=> GDP + CMP (R00517, EC 2.7.1.48). Catalysed by uridine kinase: udk.
* dUMP => dUDP. ATP + dUMP <=> ADP + dUDP (R02098, EC 2.7.4.9). Catalysed by dTMP kinase: tmk.
* dUMP => Deoxyuridine. dUMP + H2O <=> Deoxyuridine + Orthophosphate (R02102, EC 3.1.3.5). Catalysed by 2',3'-cyclic-nucleotide 2'-phosphodiesterase / 3'-nucleotidase / 5'-nucleotidase: ACN6MT_09080.
* dCMP => Deoxycytidine. dCMP + H2O <=> Deoxycytidine + Orthophosphate (R01664, EC 3.1.3.5). Catalysed by 2',3'-cyclic-nucleotide 2'-phosphodiesterase / 3'-nucleotidase / 5'-nucleotidase: ACN6MT_09080.
* dCMP <=> dCDP. ATP + dCMP <=> ADP + dCDP (R01665, EC 2.7.4.25). Catalysed by CMP/dCMP kinase: cmk.
* dTMP => Thymidine. dTMP + H2O <=> Thymidine + Orthophosphate (R01569, EC 3.1.3.5). Catalysed by 2',3'-cyclic-nucleotide 2'-phosphodiesterase / 3'-nucleotidase / 5'-nucleotidase: ACN6MT_09080.
* Adenosine <=> Adenine. Adenosine + Orthophosphate <=> Adenine + alpha-D-Ribose 1-phosphate (R01561, EC 2.4.2.1). Catalysed by purine-nucleoside phosphorylase: deoD.
* Xanthine => Xanthosine 5'-phosphate. Xanthosine 5'-phosphate + Diphosphate <=> Xanthine + 5-Phospho-alpha-D-ribose 1-diphosphate (R02142, EC 2.4.2.8). Catalysed by hypoxanthine phosphoribosyltransferase: hpt.
* Xanthosine 5'-phosphate => Xanthosine. Xanthosine 5'-phosphate + H2O <=> Xanthosine + Orthophosphate (R02719, EC 3.1.3.5). Catalysed by 2',3'-cyclic-nucleotide 2'-phosphodiesterase / 3'-nucleotidase / 5'-nucleotidase: ACN6MT_09080.
* Xanthosine <=> Xanthine. Xanthosine + Orthophosphate <=> Xanthine + alpha-D-Ribose 1-phosphate (R02297, EC 2.4.2.1). Catalysed by purine-nucleoside phosphorylase: deoD.
* dIDP <=> dITP. ATP + dIDP <=> ADP + dITP (R03530, EC 2.7.4.6). Catalysed by nucleoside-diphosphate kinase: ndk.
* 2'-Deoxyinosine 5'-phosphate => Deoxyinosine. 2'-Deoxyinosine 5'-phosphate + H2O <=> Deoxyinosine + Orthophosphate (R12958, EC 3.1.3.5). Catalysed by 2',3'-cyclic-nucleotide 2'-phosphodiesterase / 3'-nucleotidase / 5'-nucleotidase: ACN6MT_09080.
* Deoxyinosine <=> Hypoxanthine. Deoxyinosine + Orthophosphate <=> Hypoxanthine + 2-Deoxy-D-ribose 1-phosphate (R02748, EC 2.4.2.1). Catalysed by purine-nucleoside phosphorylase: deoD.
* IDP <=> ITP. ATP + IDP <=> ADP + ITP (R00722, EC 2.7.4.6). Catalysed by nucleoside-diphosphate kinase: ndk.
* dAMP => Deoxyadenosine. dAMP + H2O <=> Deoxyadenosine + Orthophosphate (R02088, EC 3.1.3.5). Catalysed by 2',3'-cyclic-nucleotide 2'-phosphodiesterase / 3'-nucleotidase / 5'-nucleotidase: ACN6MT_09080.
* Deoxyadenosine => Deoxyinosine. Deoxyadenosine + H2O <=> Deoxyinosine + Ammonia (R02556, EC 3.5.4.4). Catalysed by adenosine deaminase: add.
* Deoxyadenosine <=> Adenine. Deoxyadenosine + Orthophosphate <=> Adenine + 2-Deoxy-D-ribose 1-phosphate (R02557, EC 2.4.2.1). Catalysed by purine-nucleoside phosphorylase: deoD.

Modules complete in this genome
* Adenine ribonucleotide biosynthesis, IMP => ADP,ATP (M00049)
* Pyrimidine ribonucleotide biosynthesis, UMP => UDP/UTP,CDP/CTP (M00052)
